Transport, periplasmatic in Escherichia coli P0299917 4 (part 3 of 6)
Subsystem of AGORA2 Escherichia coli P0299917 4, a genome-scale metabolic model of Escherichia coli P0299917 4, version 2.01. It holds 1145 reactions.

reaction | equation | compartment | EC | gene rule | PMID
Copper transport via ABC system, periplasmatic | ATP [cytosol] + Cu2+ [periplasm] + H2O [cytosol] -> ADP [cytosol] + Cu2+ [cytosol] + H+ [cytosol] + phosphate [cytosol] | several | - | - | -
Copper export via ATPase, periplasmatic | ATP [cytosol] + Cu2+ [cytosol] + H2O [cytosol] -> ADP [cytosol] + Cu2+ [periplasm] + H+ [cytosol] + phosphate [cytosol] | several | - | - | -
cerivastatin-M1-glucuronide diffusion extracellular to periplasm | cerivastatin-M1-glucuronide [extracellular space] <-> cerivastatin-M1-glucuronide [periplasm] | several | - | - | -
Glucuronate transport in via proton symport cerivastatin-M1-glucuronide, periplasmatic | cerivastatin-M1-glucuronide [periplasm] + H+ [periplasm] -> cerivastatin-M1-glucuronide [cytosol] + H+ [cytosol] | several | - | - | -
cerivastatin-M23-glucuronide diffusion extracellular to periplasm | cerivastatin-M23-glucuronide [extracellular space] <-> cerivastatin-M23-glucuronide [periplasm] | several | - | - | -
Glucuronate transport in via proton symport cerivastatin-M23-glucuronide, periplasmatic | cerivastatin-M23-glucuronide [periplasm] + H+ [periplasm] -> cerivastatin-M23-glucuronide [cytosol] + H+ [cytosol] | several | - | - | -
Cyanate diffusion extracellular to periplasm | Cyanate [extracellular space] <-> Cyanate [periplasm] | several | - | - | -
Cyanate transport via proton symport, periplasmatic | Cyanate [periplasm] + H+ [periplasm] -> Cyanate [cytosol] + H+ [cytosol] | several | - | - | -
Cytidine diffusion extracellular to periplasm | Cytidine [extracellular space] <-> Cytidine [periplasm] | several | - | - | -
cytidine transport in via proton symport, periplasmatic | Cytidine [periplasm] + H+ [periplasm] -> Cytidine [cytosol] + H+ [cytosol] | several | - | - | -
Cytidine Transport in via Sodium Symport, periplasmatic | Cytidine [periplasm] + Sodium [periplasm] -> Cytidine [cytosol] + Sodium [cytosol] | several | - | - | -
Clonazepam diffusion extracellular to periplasm | Clonazepam [extracellular space] <-> Clonazepam [periplasm] | several | - | - | -
Deaminated Amiodarone Glucuronide (M14) diffusion extracellular to periplasm | Deaminated Amiodarone Glucuronide (M14) [extracellular space] <-> Deaminated Amiodarone Glucuronide (M14) [periplasm] | several | - | - | -
Glucuronate transport in via proton symport Deaminated Amiodarone Glucuronide (M14), periplasmatic | Deaminated Amiodarone Glucuronide (M14) [periplasm] + H+ [periplasm] -> Deaminated Amiodarone Glucuronide (M14) [cytosol] + H+ [cytosol] | several | - | - | -
beta-glucuronidase reaction product export Deaminated Amiodarone (M5), periplasmatic | Deaminated Amiodarone (M5) [cytosol] -> Deaminated Amiodarone (M5) [periplasm] | several | - | - | -
Deaminated Amiodarone (M5) diffusion extracellular to periplasm | Deaminated Amiodarone (M5) [extracellular space] <-> Deaminated Amiodarone (M5) [periplasm] | several | - | - | -
2-deoxyadenosine diffusion extracellular to periplasm | 2-deoxyadenosine [extracellular space] <-> 2-deoxyadenosine [periplasm] | several | - | - | -
deoxyadenosine transport in via proton symport reversible, periplasmatic | 2-deoxyadenosine [periplasm] + H+ [periplasm] <-> 2-deoxyadenosine [cytosol] + H+ [cytosol] | several | - | - | -
Diclofenac Acyl Glucuronide diffusion extracellular to periplasm | Diclofenac Acyl Glucuronide [extracellular space] <-> Diclofenac Acyl Glucuronide [periplasm] | several | - | - | -
Glucuronate transport in via proton symport Diclofenac Acyl Glucuronide, periplasmatic | Diclofenac Acyl Glucuronide [periplasm] + H+ [periplasm] -> Diclofenac Acyl Glucuronide [cytosol] + H+ [cytosol] | several | - | - | -
beta-glucuronidase reaction product export Diclofenac, periplasmatic | Diclofenac [cytosol] -> Diclofenac [periplasm] | several | - | - | -
Diclofenac diffusion extracellular to periplasm | Diclofenac [extracellular space] <-> Diclofenac [periplasm] | several | - | - | -
Deoxycytidine diffusion extracellular to periplasm | Deoxycytidine [extracellular space] <-> Deoxycytidine [periplasm] | several | - | - | -
deoxycytidine transport in via proton symport reversible, periplasmatic | Deoxycytidine [periplasm] + H+ [periplasm] <-> Deoxycytidine [cytosol] + H+ [cytosol] | several | - | - | -
Di-N-Desethylamiodarone Glucuronide Conjugate (DDEA_Glc)  diffusion extracellular to periplasm | Di-N-Desethylamiodarone Glucuronide Conjugate (DDEA_Glc) [extracellular space] <-> Di-N-Desethylamiodarone Glucuronide Conjugate (DDEA_Glc) [periplasm] | several | - | - | -
Glucuronate transport in via proton symport Di-N-Desethylamiodarone Glucuronide Conjugate (DDEA_Glc), periplasmatic | Di-N-Desethylamiodarone Glucuronide Conjugate (DDEA_Glc) [periplasm] + H+ [periplasm] -> Di-N-Desethylamiodarone Glucuronide Conjugate (DDEA_Glc) [cytosol] + H+ [cytosol] | several | - | - | -
beta-glucuronidase reaction product export Di-N-Desethylamiodarone (DDEA), periplasmatic | Di-N-Desethylamiodarone (DDEA) [cytosol] -> Di-N-Desethylamiodarone (DDEA) [periplasm] | several | - | - | -
Di-N-Desethylamiodarone (DDEA)  diffusion extracellular to periplasm | Di-N-Desethylamiodarone (DDEA) [extracellular space] <-> Di-N-Desethylamiodarone (DDEA) [periplasm] | several | - | - | -
Desmethylastemozole Glucuronide diffusion extracellular to periplasm | Desmethylastemozole Glucuronide [extracellular space] <-> Desmethylastemozole Glucuronide [periplasm] | several | - | - | -
Glucuronate transport in via proton symport Desmethylastemozole Glucuronide, periplasmatic | Desmethylastemozole Glucuronide [periplasm] + H+ [periplasm] -> Desmethylastemozole Glucuronide [cytosol] + H+ [cytosol] | several | - | - | -
beta-glucuronidase reaction product export Desmethylastemizole, periplasmatic | Desmethylastemizole [cytosol] -> Desmethylastemizole [periplasm] | several | - | - | -
Desmethylastemizole diffusion extracellular to periplasm | Desmethylastemizole [extracellular space] <-> Desmethylastemizole [periplasm] | several | - | - | -
Gemcitabine diffusion extracellular to periplasm | Gemcitabine [extracellular space] <-> Gemcitabine [periplasm] | several | - | - | -
Cytidine Deaminase (Gemcitabine), periplasmatic | Gemcitabine + H2O + H+ -> 2,2-Difluorodeoxyuridine + Ammonium | periplasm | - | - | -
2,2-Difluorodeoxyuridine diffusion extracellular to periplasm | 2,2-Difluorodeoxyuridine [extracellular space] <-> 2,2-Difluorodeoxyuridine [periplasm] | several | - | - | -
Deoxyguanosine diffusion extracellular to periplasm | Deoxyguanosine [extracellular space] <-> Deoxyguanosine [periplasm] | several | - | - | -
deoxyguanosine transport in via proton symport, periplasmatic | Deoxyguanosine [periplasm] + H+ [periplasm] -> Deoxyguanosine [cytosol] + H+ [cytosol] | several | - | - | -
5,6-Dihydro-5-fluorouracil diffusion extracellular to periplasm | 5,6-Dihydro-5-fluorouracil [extracellular space] <-> 5,6-Dihydro-5-fluorouracil [periplasm] | several | - | - | -
5,6-Dihydro 5-Fluoro Uracil Transport via Faciliated Diffusion, periplasmatic | 5,6-Dihydro-5-fluorouracil [periplasm] <-> 5,6-Dihydro-5-fluorouracil [cytosol] | several | - | - | -
2,3-dihydroxicinnamic acid diffusion extracellular to periplasm | 2,3-dihydroxicinnamic acid [extracellular space] <-> 2,3-dihydroxicinnamic acid [periplasm] | several | - | - | -
2,3-dihydroxicinnamic acid transport in via proton symport reversible, periplasmatic | 2,3-dihydroxicinnamic acid [periplasm] + H+ [periplasm] <-> 2,3-dihydroxicinnamic acid [cytosol] + H+ [cytosol] | several | - | - | -
3-(2,3-Dihydroxyphenyl)propanoate diffusion extracellular to periplasm | 3-(2,3-Dihydroxyphenyl)propanoate [extracellular space] <-> 3-(2,3-Dihydroxyphenyl)propanoate [periplasm] | several | - | - | -
3-(2,3-Dihydroxyphenyl)propanoate transport in via proton symport reversible, periplasmatic | 3-(2,3-Dihydroxyphenyl)propanoate [periplasm] + H+ [periplasm] <-> 3-(2,3-Dihydroxyphenyl)propanoate [cytosol] + H+ [cytosol] | several | - | - | -
Digoxin 16-Glucuronide diffusion extracellular to periplasm | Digoxin 16-Glucuronide [extracellular space] <-> Digoxin 16-Glucuronide [periplasm] | several | - | - | -
Glucuronate transport in via proton symport Digoxin 16-Glucuronide, periplasmatic | Digoxin 16-Glucuronide [periplasm] + H+ [periplasm] -> Digoxin 16-Glucuronide [cytosol] + H+ [cytosol] | several | - | - | -
beta-glucuronidase reaction product export Digoxin, periplasmatic | Digoxin [cytosol] -> Digoxin [periplasm] | several | - | - | -
Digoxin diffusion extracellular to periplasm | Digoxin [extracellular space] <-> Digoxin [periplasm] | several | - | - | -
Deoxyinosine diffusion extracellular to periplasm | Deoxyinosine [extracellular space] <-> Deoxyinosine [periplasm] | several | - | - | -
deoxyinosine transport in via proton symport, periplasmatic | Deoxyinosine [periplasm] + H+ [periplasm] -> Deoxyinosine [cytosol] + H+ [cytosol] | several | - | - | -
Deleobuvir Glucuronide diffusion extracellular to periplasm | Deleobuvir Glucuronide [extracellular space] <-> Deleobuvir Glucuronide [periplasm] | several | - | - | -
Glucuronate transport in via proton symport Deleobuvir Glucuronide, periplasmatic | Deleobuvir Glucuronide [periplasm] + H+ [periplasm] -> Deleobuvir Glucuronide [cytosol] + H+ [cytosol] | several | - | - | -
beta-glucuronidase reaction product export Deleobuvir, periplasmatic | Deleobuvir [cytosol] -> Deleobuvir [periplasm] | several | - | - | -
Deleobuvir diffusion extracellular to periplasm | Deleobuvir [extracellular space] <-> Deleobuvir [periplasm] | several | - | - | -
Dimethylamine diffusion extracellular to periplasm | Dimethylamine [extracellular space] <-> Dimethylamine [periplasm] | several | - | - | -
Dimethylamine transport via proton symport, reversible, periplasmatic | Dimethylamine [periplasm] + H+ [periplasm] <-> Dimethylamine [cytosol] + H+ [cytosol] | several | - | - | -
Dimethyl sulfoxide diffusion extracellular to periplasm | Dimethyl sulfoxide [extracellular space] <-> Dimethyl sulfoxide [periplasm] | several | - | - | -
Dimethyl sulfide diffusion extracellular to periplasm | Dimethyl sulfide [extracellular space] <-> Dimethyl sulfide [periplasm] | several | - | - | -
beta-glucuronidase reaction product export 5-O-Desmethyl Donepezil, periplasmatic | 5-O-Desmethyl Donepezil [cytosol] -> 5-O-Desmethyl Donepezil [periplasm] | several | - | - | -
5-O-Desmethyl Donepezil diffusion extracellular to periplasm | 5-O-Desmethyl Donepezil [extracellular space] <-> 5-O-Desmethyl Donepezil [periplasm] | several | - | - | -
beta-glucuronidase reaction product export 6-O-Desmethyldonepezil, periplasmatic | 6-O-Desmethyldonepezil [cytosol] -> 6-O-Desmethyldonepezil [periplasm] | several | - | - | -
6-O-Desmethyldonepezil diffusion extracellular to periplasm | 6-O-Desmethyldonepezil [extracellular space] <-> 6-O-Desmethyldonepezil [periplasm] | several | - | - | -
Donepezil Metabolite M11 diffusion extracellular to periplasm | Donepezil Metabolite M11 [extracellular space] <-> Donepezil Metabolite M11 [periplasm] | several | - | - | -
Glucuronate transport in via proton symport Donepezil Metabolite M11, periplasmatic | Donepezil Metabolite M11 [periplasm] + H+ [periplasm] -> Donepezil Metabolite M11 [cytosol] + H+ [cytosol] | several | - | - | -
Donepezil Metabolite M12 diffusion extracellular to periplasm | Donepezil Metabolite M12 [extracellular space] <-> Donepezil Metabolite M12 [periplasm] | several | - | - | -
Glucuronate transport in via proton symport Donepezil Metabolite M12, periplasmatic | Donepezil Metabolite M12 [periplasm] + H+ [periplasm] -> Donepezil Metabolite M12 [cytosol] + H+ [cytosol] | several | - | - | -
Donepezil Metabolite M13 diffusion extracellular to periplasm | Donepezil Metabolite M13 [extracellular space] <-> Donepezil Metabolite M13 [periplasm] | several | - | - | -
Glucuronate transport in via proton symport Donepezil Metabolite M13, periplasmatic | Donepezil Metabolite M13 [periplasm] + H+ [periplasm] -> Donepezil Metabolite M13 [cytosol] + H+ [cytosol] | several | - | - | -
Donepezil Metabolite M14 diffusion extracellular to periplasm | Donepezil Metabolite M14 [extracellular space] <-> Donepezil Metabolite M14 [periplasm] | several | - | - | -
Glucuronate transport in via proton symport Donepezil Metabolite M14, periplasmatic | Donepezil Metabolite M14 [periplasm] + H+ [periplasm] -> Donepezil Metabolite M14 [cytosol] + H+ [cytosol] | several | - | - | -
beta-glucuronidase reaction product export Donepezil Metabolite M9, periplasmatic | Donepezil Metabolite M9 [cytosol] -> Donepezil Metabolite M9 [periplasm] | several | - | - | -
Donepezil Metabolite M9 diffusion extracellular to periplasm | Donepezil Metabolite M9 [extracellular space] <-> Donepezil Metabolite M9 [periplasm] | several | - | - | -
Etravarine Dihydroxylated Glucuronide diffusion extracellular to periplasm | Etravarine Dihydroxylated Glucuronide [extracellular space] <-> Etravarine Dihydroxylated Glucuronide [periplasm] | several | - | - | -
Glucuronate transport in via proton symport Etravarine Dihydroxylated Glucuronide, periplasmatic | Etravarine Dihydroxylated Glucuronide [periplasm] + H+ [periplasm] -> Etravarine Dihydroxylated Glucuronide [cytosol] + H+ [cytosol] | several | - | - | -
beta-glucuronidase reaction product export Etravarine Dihydroxylated (M4  M5  M6), periplasmatic | Etravarine Dihydroxylated (M4, M5, M6) [cytosol] -> Etravarine Dihydroxylated (M4, M5, M6) [periplasm] | several | - | - | -
Etravarine Dihydroxylated (M4, M5, M6) diffusion extracellular to periplasm | Etravarine Dihydroxylated (M4, M5, M6) [extracellular space] <-> Etravarine Dihydroxylated (M4, M5, M6) [periplasm] | several | - | - | -
Dihydroxyvoriconazole Glucuronide diffusion extracellular to periplasm | Dihydroxyvoriconazole Glucuronide [extracellular space] <-> Dihydroxyvoriconazole Glucuronide [periplasm] | several | - | - | -
Glucuronate transport in via proton symport Dihydroxyvoriconazole Glucuronide, periplasmatic | Dihydroxyvoriconazole Glucuronide [periplasm] + H+ [periplasm] -> Dihydroxyvoriconazole Glucuronide [cytosol] + H+ [cytosol] | several | - | - | -
beta-glucuronidase reaction product export Dihydroxyvoriconazole, periplasmatic | Dihydroxyvoriconazole [cytosol] -> Dihydroxyvoriconazole [periplasm] | several | - | - | -
Dihydroxyvoriconazole diffusion extracellular to periplasm | Dihydroxyvoriconazole [extracellular space] <-> Dihydroxyvoriconazole [periplasm] | several | - | - | -
2-deoxy-D-ribose diffusion extracellular to periplasm | 2-deoxy-D-ribose [extracellular space] <-> 2-deoxy-D-ribose [periplasm] | several | - | - | -
Deoxyribose transport via ABC system, periplasmatic | ATP [cytosol] + 2-deoxy-D-ribose [periplasm] + H2O [cytosol] -> ADP [cytosol] + 2-deoxy-D-ribose [cytosol] + H+ [cytosol] + phosphate [cytosol] | several | - | - | -
Deoxyuridine diffusion extracellular to periplasm | Deoxyuridine [extracellular space] <-> Deoxyuridine [periplasm] | several | - | - | -
deoxyuridine transport in via proton symport, periplasmatic | Deoxyuridine [periplasm] + H+ [periplasm] -> Deoxyuridine [cytosol] + H+ [cytosol] | several | - | - | -
Dextrorphan O-Glucuronide diffusion extracellular to periplasm | Dextrorphan O-Glucuronide [extracellular space] <-> Dextrorphan O-Glucuronide [periplasm] | several | - | - | -
Glucuronate transport in via proton symport Dextrorphan O-Glucuronide, periplasmatic | Dextrorphan O-Glucuronide [periplasm] + H+ [periplasm] -> Dextrorphan O-Glucuronide [cytosol] + H+ [cytosol] | several | - | - | -
beta-glucuronidase reaction product export Dextrorphan, periplasmatic | Dextrorphan [cytosol] -> Dextrorphan [periplasm] | several | - | - | -
Dextrorphan diffusion extracellular to periplasm | Dextrorphan [extracellular space] <-> Dextrorphan [periplasm] | several | - | - | -
Efavirenz Glucuronide diffusion extracellular to periplasm | Efavirenz Glucuronide [extracellular space] <-> Efavirenz Glucuronide [periplasm] | several | - | - | -
Glucuronate transport in via proton symport Efavirenz Glucuronide, periplasmatic | Efavirenz Glucuronide [periplasm] + H+ [periplasm] -> Efavirenz Glucuronide [cytosol] + H+ [cytosol] | several | - | - | -
beta-glucuronidase reaction product export Efavirenz, periplasmatic | Efavirenz [cytosol] -> Efavirenz [periplasm] | several | - | - | -
Efavirenz diffusion extracellular to periplasm | Efavirenz [extracellular space] <-> Efavirenz [periplasm] | several | - | - | -
Eltrombopag Glucuronide (M2) diffusion extracellular to periplasm | Eltrombopag Glucuronide (M2) [extracellular space] <-> Eltrombopag Glucuronide (M2) [periplasm] | several | - | - | -
Glucuronate transport in via proton symport Eltrombopag Glucuronide (M2), periplasmatic | Eltrombopag Glucuronide (M2) [periplasm] + H+ [periplasm] -> Eltrombopag Glucuronide (M2) [cytosol] + H+ [cytosol] | several | - | - | -
Eltrombopag M3 (Glucuronide Conjugate) diffusion extracellular to periplasm | Eltrombopag M3 (Glucuronide Conjugate) [extracellular space] <-> Eltrombopag M3 (Glucuronide Conjugate) [periplasm] | several | - | - | -
Glucuronate transport in via proton symport Eltrombopag M3 (Glucuronide Conjugate), periplasmatic | Eltrombopag M3 (Glucuronide Conjugate) [periplasm] + H+ [periplasm] -> Eltrombopag M3 (Glucuronide Conjugate) [cytosol] + H+ [cytosol] | several | - | - | -
Eltrombopag M4 (Glucuronide Conjugate) diffusion extracellular to periplasm | Eltrombopag M4 (Glucuronide Conjugate) [extracellular space] <-> Eltrombopag M4 (Glucuronide Conjugate) [periplasm] | several | - | - | -
Glucuronate transport in via proton symport Eltrombopag M4 (Glucuronide Conjugate), periplasmatic | Eltrombopag M4 (Glucuronide Conjugate) [periplasm] + H+ [periplasm] -> Eltrombopag M4 (Glucuronide Conjugate) [cytosol] + H+ [cytosol] | several | - | - | -
beta-glucuronidase reaction product export Eltrombopag, periplasmatic | Eltrombopag [cytosol] -> Eltrombopag [periplasm] | several | - | - | -
Eltrombopag diffusion extracellular to periplasm | Eltrombopag [extracellular space] <-> Eltrombopag [periplasm] | several | - | - | -
17beta-estradiol 3-glucosiduronic acid diffusion extracellular to periplasm | 17beta-estradiol 3-glucosiduronic acid [extracellular space] <-> 17beta-estradiol 3-glucosiduronic acid [periplasm] | several | - | - | -
Glucuronate transport in via proton symport estradiol-17-glucuronide, periplasmatic | 17beta-estradiol 3-glucosiduronic acid [periplasm] + H+ [periplasm] -> 17beta-estradiol 3-glucosiduronic acid [cytosol] + H+ [cytosol] | several | - | - | -
beta-glucuronidase reaction product export estradiol, periplasmatic | Estradiol c [cytosol] -> Estradiol c [periplasm] | several | - | - | -
estradiol diffusion extracellular to periplasm | Estradiol c [extracellular space] <-> Estradiol c [periplasm] | several | - | - | -
16-Glucuronide-estriol diffusion extracellular to periplasm | 16-Glucuronide-estriol [extracellular space] <-> 16-Glucuronide-estriol [periplasm] | several | - | - | -
Glucuronate transport in via proton symport estriol-16-glucuronide, periplasmatic | 16-Glucuronide-estriol [periplasm] + H+ [periplasm] -> 16-Glucuronide-estriol [cytosol] + H+ [cytosol] | several | - | - | -
beta-glucuronidase reaction product export estriol, periplasmatic | Estriol c [cytosol] -> Estriol c [periplasm] | several | - | - | -
estriol diffusion extracellular to periplasm | Estriol c [extracellular space] <-> Estriol c [periplasm] | several | - | - | -
estrone 3-glucosiduronic acid diffusion extracellular to periplasm | estrone 3-glucosiduronic acid [extracellular space] <-> estrone 3-glucosiduronic acid [periplasm] | several | - | - | -
Glucuronate transport in via proton symport Estrone-3-glucuronide, periplasmatic | estrone 3-glucosiduronic acid [periplasm] + H+ [periplasm] -> estrone 3-glucosiduronic acid [cytosol] + H+ [cytosol] | several | - | - | -
estrone diffusion extracellular to periplasm | Estrone cytosol [extracellular space] <-> Estrone cytosol [periplasm] | several | - | - | -
beta-glucuronidase reaction product export estrone, periplasmatic | Estrone cytosol [cytosol] -> Estrone cytosol [periplasm] | several | - | - | -
etha[c] diffusion extracellular to periplasm | Ethanolamine [extracellular space] <-> Ethanolamine [periplasm] | several | - | - | -
Ethanolamine transport in via proton symport, periplasmatic | Ethanolamine [periplasm] + H+ [periplasm] -> Ethanolamine [cytosol] + H+ [cytosol] | several | - | - | -
ethanesulfonate diffusion extracellular to periplasm | ethanesulfonate [extracellular space] <-> ethanesulfonate [periplasm] | several | - | - | -
ethanesulfonate transport via ABC system, periplasmatic | ATP [cytosol] + ethanesulfonate [periplasm] + H2O [cytosol] -> ADP [cytosol] + ethanesulfonate [cytosol] + H+ [cytosol] + phosphate [cytosol] | several | - | - | -
ethanol diffusion extracellular to periplasm | Ethanol [extracellular space] <-> Ethanol [periplasm] | several | - | - | -
ethanol reversible transport via proton symport, periplasmatic | Ethanol [periplasm] + H+ [periplasm] <-> Ethanol [cytosol] + H+ [cytosol] | several | - | - | -
Ezetimibe Glucuronide diffusion extracellular to periplasm | Ezetimibe Glucuronide [extracellular space] <-> Ezetimibe Glucuronide [periplasm] | several | - | - | -
Glucuronate transport in via proton symport Ezetimibe Glucuronide, periplasmatic | Ezetimibe Glucuronide [periplasm] + H+ [periplasm] -> Ezetimibe Glucuronide [cytosol] + H+ [cytosol] | several | - | - | -
beta-glucuronidase reaction product export Ezetimibe, periplasmatic | Ezetimibe [cytosol] -> Ezetimibe [periplasm] | several | - | - | -
Ezetimibe diffusion extracellular to periplasm | Ezetimibe [extracellular space] <-> Ezetimibe [periplasm] | several | - | - | -
formaldehyde diffusion extracellular to periplasm | formaldehyde [extracellular space] <-> formaldehyde [periplasm] | several | - | - | -
Free Diffusion, periplasmatic | formaldehyde [periplasm] <-> formaldehyde [cytosol] | several | - | - | -
5-Fluorocytosine diffusion extracellular to periplasm | 5-Fluorocytosine [extracellular space] <-> 5-Fluorocytosine [periplasm] | several | - | - | -
5-fluorocytosine transport via Faciliated Diffusion, periplasmatic | 5-Fluorocytosine [periplasm] <-> 5-Fluorocytosine [cytosol] | several | - | - | -
Fe2+ diffusion extracellular to periplasm | Fe2+ [extracellular space] <-> Fe2+ [periplasm] | several | - | - | -
iron (II) transport via ABC system, periplasmatic | ATP [cytosol] + Fe2+ [periplasm] + H2O [cytosol] -> ADP [cytosol] + Fe2+ [cytosol] + H+ [cytosol] + phosphate [cytosol] | several | - | - | -
Fe3+ diffusion extracellular to periplasm | Fe3+ [extracellular space] <-> Fe3+ [periplasm] | several | - | - | -
iron (III) transport via ABC system, periplasmatic | ATP [cytosol] + Fe3+ [periplasm] + H2O [cytosol] -> ADP [cytosol] + Fe3+ [cytosol] + H+ [cytosol] + phosphate [cytosol] | several | 3.6.3.30 | - | -
iron III transport, periplasmatic | Fe3+ [periplasm] -> Fe3+ [cytosol] | several | - | - | -
Ferrichrome diffusion extracellular to periplasm | Ferrichrome [extracellular space] <-> Ferrichrome [periplasm] | several | - | - | -
Ferrichrome transport via ABC module, periplasmatic | ATP [cytosol] + Ferrichrome [periplasm] + H2O [cytosol] -> ADP [cytosol] + Ferrichrome [cytosol] + H+ [cytosol] + phosphate [cytosol] | several | 3.6.3.34 | - | -
Folate secretion, periplasmatic | Folate [cytosol] -> Folate [periplasm] | several | - | - | -
Folate diffusion extracellular to periplasm | Folate [extracellular space] <-> Folate [periplasm] | several | - | - | -
Formate diffusion extracellular to periplasm | Formate [extracellular space] <-> Formate [periplasm] | several | - | - | -
formate transport in via proton symport, periplasmatic | Formate [periplasm] + H+ [periplasm] <-> Formate [cytosol] + H+ [cytosol] | several | - | - | -
D-Fructuronate diffusion extracellular to periplasm | D-Fructuronate [extracellular space] <-> D-Fructuronate [periplasm] | several | - | - | -
D-fructuronate transport via proton symport, reversible, periplasmatic | D-Fructuronate [periplasm] + H+ [periplasm] <-> D-Fructuronate [cytosol] + H+ [cytosol] | several | - | - | -
D-Fructose diffusion extracellular to periplasm | D-Fructose [extracellular space] <-> D-Fructose [periplasm] | several | - | - | -
D-fructose transport via PEP:Pyr PTS, periplasmatic | D-Fructose [periplasm] + Phosphoenolpyruvate [cytosol] -> D-Fructose 1-phosphate [cytosol] + Pyruvate [cytosol] | several | - | - | -
L-Fucose 1-phosphate diffusion extracellular to periplasm | L-Fucose 1-phosphate [extracellular space] <-> L-Fucose 1-phosphate [periplasm] | several | - | - | -
Fucose 1-phosphate transport via phosphate antiport, periplasmatic | L-Fucose 1-phosphate [periplasm] + 2 phosphate [cytosol] <-> L-Fucose 1-phosphate [cytosol] + 2 phosphate [periplasm] | several | - | - | -
Fumarate diffusion extracellular to periplasm | Fumarate [extracellular space] <-> Fumarate [periplasm] | several | - | - | -
Fumarate transport via proton symport (2 H), periplasmatic | Fumarate [periplasm] + 2 H+ [periplasm] -> Fumarate [cytosol] + 2 H+ [cytosol] | several | - | - | -
Fumarate transport via diffusion, periplasmatic | Fumarate [cytosol] <-> Fumarate [periplasm] | several | - | - | -
fumarate irreversible transport via symport, periplasmatic | Fumarate [periplasm] + H+ [periplasm] -> Fumarate [cytosol] + H+ [cytosol] | several | - | - | -
fluvstatin-glucuronide diffusion extracellular to periplasm | fluvstatin-glucuronide [extracellular space] <-> fluvstatin-glucuronide [periplasm] | several | - | - | -
Glucuronate transport in via proton symport fluvstatin-glucuronide, periplasmatic | fluvstatin-glucuronide [periplasm] + H+ [periplasm] -> fluvstatin-glucuronide [cytosol] + H+ [cytosol] | several | - | - | -
des-isopropyl-dihydro-fluvastatin-tetranor-glucuronide diffusion extracellular to periplasm | des-isopropyl-dihydro-fluvastatin-tetranor-glucuronide [extracellular space] <-> des-isopropyl-dihydro-fluvastatin-tetranor-glucuronide [periplasm] | several | - | - | -
Glucuronate transport in via proton symport des-isopropyl-dihydro-fluvastatin-tetranor-glucuronide, periplasmatic | des-isopropyl-dihydro-fluvastatin-tetranor-glucuronide [periplasm] + H+ [periplasm] -> des-isopropyl-dihydro-fluvastatin-tetranor-glucuronide [cytosol] + H+ [cytosol] | several | - | - | -
beta-glucuronidase reaction product export des-isopropyl-dihydro-fluvastatin-tetranor, periplasmatic | des-isopropyl-dihydro-fluvastatin-tetranor [cytosol] -> des-isopropyl-dihydro-fluvastatin-tetranor [periplasm] | several | - | - | -
des-isopropyl-dihydro-fluvastatin-tetranor diffusion extracellular to periplasm | des-isopropyl-dihydro-fluvastatin-tetranor [extracellular space] <-> des-isopropyl-dihydro-fluvastatin-tetranor [periplasm] | several | - | - | -
beta-glucuronidase reaction product export fluvastatin, periplasmatic | fluvastatin [cytosol] -> fluvastatin [periplasm] | several | - | - | -
fluvastatin diffusion extracellular to periplasm | fluvastatin [extracellular space] <-> fluvastatin [periplasm] | several | - | - | -
D-Glucose 6-phosphate diffusion extracellular to periplasm | D-Glucose 6-phosphate [extracellular space] <-> D-Glucose 6-phosphate [periplasm] | several | - | - | -
Glucose-6-phosphate transport via phosphate antiport, periplasmatic | D-Glucose 6-phosphate [periplasm] + 2 phosphate [cytosol] -> D-Glucose 6-phosphate [cytosol] + 2 phosphate [periplasm] | several | - | - | -
D-Galactonate diffusion extracellular to periplasm | D-Galactonate [extracellular space] <-> D-Galactonate [periplasm] | several | - | - | -
D-galactonate transport via proton symport, reversible, periplasmatic | D-Galactonate [periplasm] + H+ [periplasm] <-> D-Galactonate [cytosol] + H+ [cytosol] | several | - | - | -
D-Galactarate diffusion extracellular to periplasm | D-Galactarate [extracellular space] <-> D-Galactarate [periplasm] | several | - | - | -
galactarate transport in via proton symport, periplasmatic | D-Galactarate [periplasm] + H+ [periplasm] <-> D-Galactarate [cytosol] + H+ [cytosol] | several | - | - | -
galactitol diffusion extracellular to periplasm | galactitol [extracellular space] <-> galactitol [periplasm] | several | - | - | -
Galactitol transport via PEP:Pyr PTS, periplasmatic | galactitol [periplasm] + Phosphoenolpyruvate [cytosol] -> Galactitol 1-phosphate [cytosol] + Pyruvate [cytosol] | several | - | - | -
galacturonate transport in via proton symport, periplasmatic | D-Galacturonate [cytosol] + H+ [cytosol] <-> D-Galacturonate [periplasm] + H+ [periplasm] | several | - | - | -
D-Galacturonate diffusion extracellular to periplasm | D-Galacturonate [extracellular space] <-> D-Galacturonate [periplasm] | several | - | - | -
D-Galactose diffusion extracellular to periplasm | D-Galactose [extracellular space] <-> D-Galactose [periplasm] | several | - | - | -
D-galactose transport via ABC system, periplasmatic | ATP [cytosol] + D-Galactose [periplasm] + H2O [cytosol] -> ADP [cytosol] + D-Galactose [cytosol] + H+ [cytosol] + phosphate [cytosol] | several | 3.6.3.17 | - | -
Galactose Transport (Uniport), periplasmatic | D-Galactose [periplasm] <-> D-Galactose [cytosol] | several | - | - | -
D-Galactose Transport via Proton Symport, periplasmatic | D-Galactose [periplasm] + 2 H+ [periplasm] -> D-Galactose [cytosol] + 2 H+ [cytosol] | several | - | - | -
D-Glucosamine diffusion extracellular to periplasm | D-Glucosamine [extracellular space] <-> D-Glucosamine [periplasm] | several | - | - | -
D-glucosamine transport via PEP:Pyr PTS, periplasmatic | D-Glucosamine [periplasm] + Phosphoenolpyruvate [cytosol] -> D-Glucosamine 6-phosphate [cytosol] + Pyruvate [cytosol] | several | - | - | -
gamma-butyrobetaine transport, periplasmatic | gamma-butyrobetaine [cytosol] -> gamma-butyrobetaine [periplasm] | several | - | - | -
glucuronide-conjugate of 3-methoxy-acetaminophen diffusion extracellular to periplasm | glucuronide-conjugate of 3-methoxy-acetaminophen [extracellular space] <-> glucuronide-conjugate of 3-methoxy-acetaminophen [periplasm] | several | - | - | -
Glucuronate transport in via proton symport glucuronide-conjugate of 3-methoxy-acetaminophen, periplasmatic | glucuronide-conjugate of 3-methoxy-acetaminophen [periplasm] + H+ [periplasm] -> glucuronide-conjugate of 3-methoxy-acetaminophen [cytosol] + H+ [cytosol] | several | - | - | -
D-gluconate diffusion extracellular to periplasm | D-gluconate [extracellular space] <-> D-gluconate [periplasm] | several | - | - | -
D-gluconate transport via proton symport, reversible, periplasmatic | D-gluconate [periplasm] + H+ [periplasm] <-> D-gluconate [cytosol] + H+ [cytosol] | several | - | - | -
D-glucarate(2-) diffusion extracellular to periplasm | D-glucarate(2-) [extracellular space] <-> D-glucarate(2-) [periplasm] | several | - | - | -
glucarate transport in via proton symport, periplasmatic | D-glucarate(2-) [periplasm] + H+ [periplasm] <-> D-glucarate(2-) [cytosol] + H+ [cytosol] | several | - | - | -
D-glucuronate diffusion extracellular to periplasm | D-glucuronate [extracellular space] <-> D-glucuronate [periplasm] | several | - | - | -
glucuronate transport in via proton symport, periplasmatic | D-glucuronate [periplasm] + H+ [periplasm] <-> D-glucuronate [cytosol] + H+ [cytosol] | several | - | - | -
D-glucose diffusion extracellular to periplasm | D-glucose [extracellular space] <-> D-glucose [periplasm] | several | - | - | -
D-glucose transport via ABC system, periplasmatic | ATP [cytosol] + D-glucose [periplasm] + H2O [cytosol] -> ADP [cytosol] + D-glucose [cytosol] + H+ [cytosol] + phosphate [cytosol] | several | 3.6.3.17 | - | -
D-glucose transport via PEP:Pyr PTS, periplasmatic | D-glucose [periplasm] + Phosphoenolpyruvate [cytosol] -> D-Glucose 6-phosphate [cytosol] + Pyruvate [cytosol] | several | - | - | -
D-glucose transport in via proton symport, periplasmatic | D-glucose [periplasm] + H+ [periplasm] -> D-glucose [cytosol] + H+ [cytosol] | several | - | - | -
L-glutamine diffusion extracellular to periplasm | L-glutamine [extracellular space] <-> L-glutamine [periplasm] | several | - | - | -
L-glutamine transport via ABC system, periplasmatic | ATP [cytosol] + L-glutamine [periplasm] + H2O [cytosol] -> ADP [cytosol] + L-glutamine [cytosol] + H+ [cytosol] + phosphate [cytosol] | several | 3.6.3.21 | - | -
L-glutamine reversible transport via proton symport, periplasmatic | L-glutamine [periplasm] + H+ [periplasm] <-> L-glutamine [cytosol] + H+ [cytosol] | several | - | - | -
Galantamine Glucuronide diffusion extracellular to periplasm | Galantamine Glucuronide [extracellular space] <-> Galantamine Glucuronide [periplasm] | several | - | - | -
Glucuronate transport in via proton symport Galantamine Glucuronide, periplasmatic | Galantamine Glucuronide [periplasm] + H+ [periplasm] -> Galantamine Glucuronide [cytosol] + H+ [cytosol] | several | - | - | -
beta-glucuronidase reaction product export Galantamine, periplasmatic | Galantamine [cytosol] -> Galantamine [periplasm] | several | - | - | -
Galantamine diffusion extracellular to periplasm | Galantamine [extracellular space] <-> Galantamine [periplasm] | several | - | - | -
L-glutamate diffusion extracellular to periplasm | L-glutamate [extracellular space] <-> L-glutamate [periplasm] | several | - | - | -
L-glutamate transport via ABC system, periplasmatic | ATP [cytosol] + L-glutamate [periplasm] + H2O [cytosol] -> ADP [cytosol] + L-glutamate [cytosol] + H+ [cytosol] + phosphate [cytosol] | several | 3.6.3.21 | - | -
L-glutamate transport in via proton symport, periplasmatic | L-glutamate [periplasm] + H+ [periplasm] -> L-glutamate [cytosol] + H+ [cytosol] | several | - | - | -
Major Facilitator (Mfs) Tcdb:2.A.18.6.3, periplasmatic | L-glutamate [periplasm] + Sodium [periplasm] -> L-glutamate [cytosol] + Sodium [cytosol] | several | - | - | -
Glycyl-L-asparagine diffusion extracellular to periplasm | Glycyl-L-asparagine [extracellular space] <-> Glycyl-L-asparagine [periplasm] | several | - | - | -
Glycyl-L-asparagine transport via ABC system, periplasmatic | ATP [cytosol] + Glycyl-L-asparagine [periplasm] + H2O [cytosol] -> ADP [cytosol] + Glycyl-L-asparagine [cytosol] + H+ [cytosol] + phosphate [cytosol] | several | - | - | -